AGORA2 Mycobacterium abscessus 3A 0731: Phenylalanine metabolism
Organism: Mycobacterium abscessus 3A 0731
23 reactions and 30 genes.
Reactions are grouped by the subsystem they have in other AGORA2 strains.

1. 3-hydroxycinnamate hydroxylase (3HCINNMH), EC 1.14.13.-
   3-hydroxycinnamic acid + H+ + NADH + O2 -> 2,3-dihydroxicinnamic acid + H2O + NAD+  (cytoplasm)
   Genes: HJ74_RS12930

2. 2,3-dihydroxycinnamate 1,2-dioxygenase (DHCINDO), EC 1.13.11.16
   2,3-dihydroxicinnamic acid + O2 -> H+ + 2-hydroxy-6-ketononatrienedioate  (cytoplasm)
   Genes: HJ74_RS03330

3. 3-(3-hydroxy-phenyl)propionate hydroxylase (3HPPPNH), EC 1.14.13.-
   3-(3-hydroxy-phenyl)propionate + H+ + NADH + O2 -> 3-(2,3-Dihydroxyphenyl)propanoate + H2O + NAD+  (cytoplasm)
   Genes: HJ74_RS12930

4. 2,3-dihydroxypheylpropionate 1,2-dioxygenase (HPPPNDO), EC 1.13.11.16
   3-(2,3-Dihydroxyphenyl)propanoate + O2 -> H+ + 2-Hydroxy-6-oxonona-2,4-diene-1,9-dioate  (cytoplasm)
   Genes: HJ74_RS03330

5. 3-deoxy-D-arabino-heptulosonate 7-phosphate synthetase (DDPA), EC 4.1.2.15
   D-Erythrose 4-phosphate + H2O + Phosphoenolpyruvate -> 2-Dehydro-3-deoxy-D-arabino-heptonate 7-phosphate + phosphate  (cytoplasm)
   Genes: unknown gene and HJ74_RS16660 and unknown gene

6. 3-dehydroquinate synthase (DHQS), EC 4.2.3.4
   2-Dehydro-3-deoxy-D-arabino-heptonate 7-phosphate -> 3-Dehydroquinate + phosphate  (cytoplasm)
   Genes: HJ74_RS11440

7. 3-dehydroquinate dehydratase, irreversible (DHQTi), EC 4.2.1.10
   3-Dehydroquinate -> 3-Dehydroshikimate + H2O  (cytoplasm)
   Genes: HJ74_RS11445

8. shikimate dehydrogenase (SHK3Dr), EC 1.1.1.25
   3-Dehydroshikimate + H+ + NADPH <-> NADP+ + Shikimate  (cytoplasm)
   Genes: HJ74_RS11405

9. shikimate kinase (SHKK), EC 2.7.1.71
   ATP + Shikimate -> ADP + H+ + Shikimate 5-phosphate  (cytoplasm)
   Genes: 1001718.3.3026_1.peg

10. 3-phosphoshikimate 1-carboxyvinyltransferase (PSCVT), EC 2.5.1.19
   Phosphoenolpyruvate + Shikimate 5-phosphate <-> 5-O-(1-Carboxyvinyl)-3-phosphoshikimate + phosphate  (cytoplasm)
   Genes: 1001718.3.3793.peg

11. chorismate synthase (CHORS), EC 4.2.3.5
   5-O-(1-Carboxyvinyl)-3-phosphoshikimate -> chorismate + phosphate  (cytoplasm)
   Genes: 1001718.3.3027_9.peg

12. chorismate mutase (CHORM), EC 5.4.99.5
   chorismate -> Prephenate  (cytoplasm)
   Genes: 1001718.3.878_10.peg

13. L-arogenate:2-oxoglutarate aminotransferase (LARGNAT), EC 2.6.1.57
   L-Arogenate + Oxaloacetate <-> L-aspartate + Prephenate  (cytoplasm)
   Genes: 1001718.3.112_17.peg or 1001718.3.2108_17.peg or 1001718.3.2851_20.peg or 1001718.3.3629_21.peg or 1001718.3.3830_21.peg or 1001718.3.4638_21.peg or 1001718.3.636_21.peg or 1001718.3.669_21.peg or 1001718.3.89_21.peg

14. prephenate dehydratase (PPNDH), EC 4.2.1.51
   H+ + Prephenate -> CO2 + H2O + keto-phenylpyruvate  (cytoplasm)
   Genes: 1001718.3.24_13.peg

15. Phenylalanine Transaminase (PHETA1), EC 2.6.1.1, 2.6.1.42, 2.6.1.5, 2.6.1.57, 2.6.1.58, 2.6.1.9
   2-Oxoglutarate + L-phenylalanine <-> L-glutamate + keto-phenylpyruvate  (cytoplasm)
   Genes: 1001718.3.112_17.peg or 1001718.3.2108_17.peg or 1001718.3.2851_20.peg or 1001718.3.3629_21.peg or 1001718.3.3830_21.peg or 1001718.3.4638_21.peg or 1001718.3.636_21.peg or 1001718.3.669_21.peg or 1001718.3.89_21.peg

16. Phenylpyruvate:Oxygen Oxidoreductase (Hydroxylating, Decarboxylating) (PPOR), EC 1.13.11.27
   O2 + keto-phenylpyruvate -> 2-Hydroxyphenylacetate + CO2  (cytoplasm)
   Genes: HJ74_RS22475

17. 2,3-dihydroxycinnamate dehydrogenase (DHCIND), EC 1.3.1.87
   cis-3-(3-carboxyethenyl)-3,5-cyclohexadiene-1,2-diol + NAD+ -> 2,3-dihydroxicinnamic acid + H+ + NADH  (cytoplasm)
   Genes: HJ74_RS03365

18. Melilotate 3-monooxygenase (MELTOX), EC 1.14.13.4
   H+ + Melilotate + NADH + O2 -> 3-(2,3-Dihydroxyphenyl)propanoate + H2O + NAD+  (cytoplasm)
   Genes: HJ74_RS12930

19. 2-oxopent-4-enoate hydratase (OP4ENH), EC 4.2.1.80
   H2O + 2-Oxopent-4-enoate -> 4-Hydroxy-2-oxopentanoate  (cytoplasm)
   Genes: HJ74_RS13665 or HJ74_RS03325 or HJ74_RS23370

20. 4-hydroxy-2-oxopentanoate aldolase (HOPNTAL), EC 4.1.3.39
   4-Hydroxy-2-oxopentanoate -> Acetaldehyde + Pyruvate  (cytoplasm)
   Genes: HJ74_RS03315 or HJ74_RS23360 or HJ74_RS13655

21. Phenylacetate Coenzyme A Ligase (PACCOAL), EC 6.2.1.30
   ATP + CoA + phenylacetate -> AMP + phenylacetyl-CoA(4-) + Diphosphate  (cytoplasm)
   Genes: HJ74_RS22385

22. Phenylpropanoate Dioxygenase (PPPNDO), EC 1.14.12.19
   H+ + NADH + O2 + Phenylpropanoate -> cis-3-(3-carboxyethyl)-3,5-cyclohexadiene-1,2-diol + NAD+  (cytoplasm)
   Genes: unknown gene and HJ74_RS03345

23. 2,3-dihydroxyphenylpropionate dehydrogenase (DHPPD), EC 1.3.1.87
   cis-3-(3-carboxyethyl)-3,5-cyclohexadiene-1,2-diol + NAD+ -> 3-(2,3-Dihydroxyphenyl)propanoate + H+ + NADH  (cytoplasm)
   Genes: HJ74_RS03365